A KEGG organism pathway
Organism: Symmachiella dynata (Prokaryotes > Bacteria > Planctomycetota > Symmachiella)
Derived from the reference map by orthology, which does not show that the pathway is active here.

[Reaction sequence 1]
1) UMP <=> UDP. ATP + UMP <=> ADP + UDP (R00158, EC 2.7.4.22). Catalysed by uridylate kinase: pyrH (Mal52_45490).
2) UDP <=> UTP. ATP + UDP <=> ADP + UTP (R00156, EC 2.7.4.6). Catalysed by nucleoside-diphosphate kinase: ndk (Mal52_36720).
3) UTP => CTP. ATP + UTP + Ammonia <=> ADP + Orthophosphate + CTP (R00571, EC 6.3.4.2). Catalysed by CTP synthase: pyrG (Mal52_46230). Alternatively: ATP + UTP + L-Glutamine + H2O <=> ADP + Orthophosphate + CTP + L-Glutamate (R00573, EC 6.3.4.2). Catalysed by CTP synthase: pyrG.
4) CTP <=> CDP. ATP + CDP <=> ADP + CTP (R00570, EC 2.7.4.6). Catalysed by nucleoside-diphosphate kinase: ndk.

[Reaction sequence 2]
1) L-Aspartate => Iminoaspartate. L-Aspartate + Oxygen <=> Iminoaspartate + Hydrogen peroxide (R00481, EC 1.4.3.16). Catalysed by L-aspartate oxidase: nadB (Mal52_52340).
2) Iminoaspartate => Quinolinate. Quinolinate + 2 H2O + Orthophosphate <=> Iminoaspartate + Glycerone phosphate (R04292, EC 2.5.1.72). Catalysed by quinolinate synthase: nadA (Mal52_28600).
3) Quinolinate => Nicotinate D-ribonucleotide. Nicotinate D-ribonucleotide + Diphosphate + CO2 <=> Quinolinate + 5-Phospho-alpha-D-ribose 1-diphosphate (R03348, EC 2.4.2.19). Catalysed by nicotinate-nucleotide pyrophosphorylase (carboxylating): nadC (Mal52_55510).
4) Nicotinate D-ribonucleotide => Deamino-NAD+. ATP + Nicotinate D-ribonucleotide <=> Diphosphate + Deamino-NAD+ (R03005, EC 2.7.7.18). Catalysed by nicotinate-nucleotide adenylyltransferase: nadD (Mal52_44370).
5) Deamino-NAD+ => NAD+. ATP + Deamino-NAD+ + L-Glutamine + H2O <=> AMP + Diphosphate + NAD+ + L-Glutamate (R00257, EC 6.3.5.1). Catalysed by NAD+ synthase (glutamine-hydrolysing): nadE (Mal52_42800).

[Reaction sequence 3]
1) Pantothenate => D-4'-Phosphopantothenate. ATP + Pantothenate <=> ADP + D-4'-Phosphopantothenate (R03018, EC 2.7.1.33). Catalysed by type III pantothenate kinase: coaX (Mal52_42230).
2) D-4'-Phosphopantothenate => (R)-4'-Phosphopantothenoyl-L-cysteine. CTP + D-4'-Phosphopantothenate + L-Cysteine <=> CMP + Diphosphate + (R)-4'-Phosphopantothenoyl-L-cysteine (R04231, EC 6.3.2.5). Catalysed by phosphopantothenoylcysteine decarboxylase / phosphopantothenate---cysteine ligase: coaBC_1 (Mal52_24140).
3) (R)-4'-Phosphopantothenoyl-L-cysteine => Pantetheine 4'-phosphate. (R)-4'-Phosphopantothenoyl-L-cysteine <=> Pantetheine 4'-phosphate + CO2 (R03269, EC 4.1.1.36). Catalysed by phosphopantothenoylcysteine decarboxylase / phosphopantothenate---cysteine ligase: coaBC_1.
4) Pantetheine 4'-phosphate => Dephospho-CoA. ATP + Pantetheine 4'-phosphate <=> Diphosphate + Dephospho-CoA (R03035, EC 2.7.7.3). Catalysed by pantetheine-phosphate adenylyltransferase: coaD (Mal52_39390).
5) Dephospho-CoA => CoA. ATP + Dephospho-CoA <=> ADP + CoA (R00130, EC 2.7.1.24). Catalysed by dephospho-CoA kinase: coaE (Mal52_26510).

[Reaction sequence 4]
1) Pimeloyl-[acyl-carrier protein] => 8-Amino-7-oxononanoate. Pimeloyl-[acyl-carrier protein] + L-Alanine <=> 8-Amino-7-oxononanoate + Acyl-carrier protein + CO2 (R10124, EC 2.3.1.47). Catalysed by 8-amino-7-oxononanoate synthase: bioF (Mal52_51450).
2) New starting compound: Pimeloyl-CoA => 8-Amino-7-oxononanoate. Pimeloyl-CoA + L-Alanine <=> 8-Amino-7-oxononanoate + CoA + CO2 (R03210, EC 2.3.1.47). Catalysed by 8-amino-7-oxononanoate synthase: bioF.
3) 8-Amino-7-oxononanoate => 7,8-Diaminononanoate. S-Adenosyl-L-methionine + 8-Amino-7-oxononanoate <=> S-Adenosyl-4-methylthio-2-oxobutanoate + 7,8-Diaminononanoate (R03231, EC 2.6.1.62). Catalysed by adenosylmethionine---8-amino-7-oxononanoate aminotransferase: bioA (Mal52_14430).
4) 7,8-Diaminononanoate => Dethiobiotin. ATP + 7,8-Diaminononanoate + CO2 <=> ADP + Orthophosphate + Dethiobiotin (R03182, EC 6.3.3.3). Catalysed by dethiobiotin synthetase: bioD (Mal52_40050).
5) Dethiobiotin => Biotin. Dethiobiotin + Sulfur donor + 2 S-Adenosyl-L-methionine + 2 e- + 2 H+ <=> Biotin + 2 L-Methionine + 2 5'-Deoxyadenosine (R01078, EC 2.8.1.6). Catalysed by biotin synthase: bioB (Mal52_42130).

[Reaction sequence 5]
1) GTP => (8S)-3',8-Cyclo-7,8-dihydroguanosine 5'-triphosphate. GTP + S-Adenosyl-L-methionine + Reduced acceptor <=> (8S)-3',8-Cyclo-7,8-dihydroguanosine 5'-triphosphate + 5'-Deoxyadenosine + L-Methionine + Acceptor (R09394, EC 4.1.99.22). Catalysed by GTP 3',8-cyclase: moaA_1 (Mal52_07290).
2) (8S)-3',8-Cyclo-7,8-dihydroguanosine 5'-triphosphate => Precursor Z. (8S)-3',8-Cyclo-7,8-dihydroguanosine 5'-triphosphate + H2O <=> Precursor Z + Diphosphate (R11372, EC 4.6.1.17). Catalysed by cyclic pyranopterin monophosphate synthase: moaC1 (Mal52_01930).
3) Precursor Z => Molybdopterin. Precursor Z + 2 Thiocarboxy-[sulfur-carrier protein] <=> Molybdopterin + 2 Sulfur-carrier protein (R09395, EC 2.8.1.12). Catalysed by molybdopterin synthase catalytic subunit: moaE (Mal52_07310).
4) Molybdopterin => Adenylated molybdopterin. ATP + Molybdopterin <=> Diphosphate + Adenylated molybdopterin (R09726, EC 2.7.7.75). Catalysed by molybdopterin adenylyltransferase: moaB (Mal52_47850).
5) Adenylated molybdopterin => Molybdoenzyme molybdenum cofactor. Adenylated molybdopterin + Molybdate <=> Molybdoenzyme molybdenum cofactor + AMP + H2O (R09735, EC 2.10.1.1). Catalysed by molybdopterin molybdotransferase: moeA_1 (Mal52_23160), moeA_2 (Mal52_23170), moeA_3 (Mal52_60330).

[Reaction sequence 6]
1) IMP => N6-(1,2-Dicarboxyethyl)-AMP. GTP + IMP + L-Aspartate <=> GDP + Orthophosphate + N6-(1,2-Dicarboxyethyl)-AMP (R01135, EC 6.3.4.4). Catalysed by adenylosuccinate synthase: purA_1 (Mal52_13210), purA_2 (Mal52_53460).
2) N6-(1,2-Dicarboxyethyl)-AMP => AMP. N6-(1,2-Dicarboxyethyl)-AMP <=> Fumarate + AMP (R01083, EC 4.3.2.2). Catalysed by adenylosuccinate lyase: purB (Mal52_56530).
3) AMP => ADP. ATP + AMP <=> 2 ADP (R00127, EC 2.7.4.3). Catalysed by adenylate kinase: adk_1 (Mal52_57910), adk_2 (Mal52_62070).
4) ADP => ATP. ATP + NDP <=> ADP + Nucleoside triphosphate (R00331, EC 2.7.4.6). Catalysed by nucleoside-diphosphate kinase: ndk.

[Reaction sequence 7]
1) Octanoyl-[acp] => [Lipoyl-carrier protein E2]-N6-octanoyl-L-lysine. Octanoyl-[acp] + Lipoyl-carrier protein E2 <=> [Lipoyl-carrier protein E2]-N6-octanoyl-L-lysine + Acyl-carrier protein (R12427, EC 2.3.1.181). Catalysed by lipoyl(octanoyl) transferase: lipB (Mal52_28810).
2) [Lipoyl-carrier protein E2]-N6-octanoyl-L-lysine => Enzyme N6-(dihydrolipoyl)lysine. [Lipoyl-carrier protein E2]-N6-octanoyl-L-lysine + [Fe-S] cluster scaffold protein carrying a [4Fe-4S]2+ cluster + 2 S-Adenosyl-L-methionine + 2 Reduced [2Fe-2S] ferredoxin + 8 H+ <=> Enzyme N6-(dihydrolipoyl)lysine + [Fe-S] cluster scaffold protein + 2 Hydrogen sulfide + 4 Fe2+ + 2 L-Methionine + 2 5'-Deoxyadenosine + 2 Oxidized [2Fe-2S] ferredoxin (R12423, EC 2.8.1.8). Catalysed by lipoyl synthase: lipA (Mal52_28800).
3) From the substrate of step 1: Octanoyl-[acp] => [Glycine cleavage system H]-N6-octanoyl-L-lysine. Octanoyl-[acp] + Glycine cleavage system H <=> [Glycine cleavage system H]-N6-octanoyl-L-lysine + Acyl-carrier protein (R12428, EC 2.3.1.181). Catalysed by lipoyl(octanoyl) transferase: lipB.
4) [Glycine cleavage system H]-N6-octanoyl-L-lysine => Dihydrolipoylprotein. [Glycine cleavage system H]-N6-octanoyl-L-lysine + [Fe-S] cluster scaffold protein carrying a [4Fe-4S]2+ cluster + 2 S-Adenosyl-L-methionine + 2 Reduced [2Fe-2S] ferredoxin + 8 H+ <=> Dihydrolipoylprotein + [Fe-S] cluster scaffold protein + 2 Hydrogen sulfide + 4 Fe2+ + 2 L-Methionine + 2 5'-Deoxyadenosine + 2 Oxidized [2Fe-2S] ferredoxin (R12424, EC 2.8.1.8). Catalysed by lipoyl synthase: lipA.

[Reaction sequence 8 (genes listed for only part of it)]
1) Malonyl-[acyl-carrier protein] => Malonyl-[acp] methyl ester. S-Adenosyl-L-methionine + Malonyl-[acyl-carrier protein] <=> S-Adenosyl-L-homocysteine + Malonyl-[acp] methyl ester (R09543, EC 2.1.1.197). Catalysed by malonyl-CoA O-methyltransferase: bioC_3 (Mal52_50630).
2) Malonyl-[acp] methyl ester => 3-Ketoglutaryl-[acp] methyl ester. Malonyl-[acp] methyl ester + Malonyl-[acyl-carrier protein] <=> 3-Ketoglutaryl-[acp] methyl ester + CO2 + Acyl-carrier protein (R10115, EC 2.3.1.179). Catalysed by 3-oxoacyl-[acyl-carrier-protein] synthase II: fabF_1 (Mal52_07630), fabF_2 (Mal52_26550), fabF_3 (Mal52_26590), fabF_4 (Mal52_29710), fabF_5 (Mal52_53200), fabF_6 (Mal52_53210), fabF_7 (Mal52_56320).
3) 3-Ketoglutaryl-[acp] methyl ester => 3-Hydroxyglutaryl-[acp] methyl ester. 3-Ketoglutaryl-[acp] methyl ester + NADPH + H+ <=> 3-Hydroxyglutaryl-[acp] methyl ester + NADP+ (R10116, EC 1.1.1.100). Catalysed by 3-oxoacyl-[acyl-carrier protein] reductase: fabG_2 (Mal52_01450), fabG_3 (Mal52_01810), fabG_4 (Mal52_06050), ycdF_3 (Mal52_24770), fabG_6 (Mal52_32320), fabG_11 (Mal52_56290).
4) 3-Hydroxyglutaryl-[acp] methyl ester => Enoylglutaryl-[acp] methyl ester. 3-Hydroxyglutaryl-[acp] methyl ester <=> Enoylglutaryl-[acp] methyl ester + H2O (R10117, EC 4.2.1.59). Catalysed by 3-hydroxyacyl-[acyl-carrier-protein] dehydratase: fabZ_1 (Mal52_34010), fabZ_2 (Mal52_48710), fabZ_3 (Mal52_56280), fabZ_4 (Mal52_56310).
5) Enoylglutaryl-[acp] methyl ester => Glutaryl-[acp] methyl ester. Enoylglutaryl-[acp] methyl ester + NADPH + H+ <=> Glutaryl-[acp] methyl ester + NADP+ (R10118, EC 1.3.1.10). Catalysed by enoyl-[acyl-carrier protein] reductase I: fabI_1 (Mal52_06410), fabI_2 (Mal52_27330).
6) Glutaryl-[acp] methyl ester => 3-Ketopimeloyl-[acp] methyl ester. Glutaryl-[acp] methyl ester + Malonyl-[acyl-carrier protein] <=> 3-Ketopimeloyl-[acp] methyl ester + CO2 + Acyl-carrier protein (R10119, EC 2.3.1.179). Catalysed by 3-oxoacyl-[acyl-carrier-protein] synthase II: fabF_1, fabF_2, fabF_3, fabF_4, fabF_5, fabF_6, fabF_7.
7) 3-Ketopimeloyl-[acp] methyl ester => 3-Hydroxypimeloyl-[acp] methyl ester. 3-Ketopimeloyl-[acp] methyl ester + NADPH + H+ <=> 3-Hydroxypimeloyl-[acp] methyl ester + NADP+ (R10120, EC 1.1.1.100). Catalysed by 3-oxoacyl-[acyl-carrier protein] reductase: fabG_2, fabG_3, fabG_4, ycdF_3, fabG_6, fabG_11.
8) 3-Hydroxypimeloyl-[acp] methyl ester => Enoylpimeloyl-[acp] methyl ester. 3-Hydroxypimeloyl-[acp] methyl ester <=> Enoylpimeloyl-[acp] methyl ester + H2O (R10121, EC 4.2.1.59). Catalysed by 3-hydroxyacyl-[acyl-carrier-protein] dehydratase: fabZ_1, fabZ_2, fabZ_3, fabZ_4.
9) Enoylpimeloyl-[acp] methyl ester => Pimeloyl-[acyl-carrier protein] methyl ester. Enoylpimeloyl-[acp] methyl ester + NADPH + H+ <=> Pimeloyl-[acyl-carrier protein] methyl ester + NADP+ (R10122, EC 1.3.1.10). Catalysed by enoyl-[acyl-carrier protein] reductase I: fabI_1, fabI_2.
10) Pimeloyl-[acyl-carrier protein] methyl ester => Pimeloyl-[acyl-carrier protein]. Reaction R09725. No gene is listed for this step.

[Reaction sequence 9 (genes listed for only part of it)]
1) GTP => 2,5-Diamino-6-(5-phospho-D-ribosylamino)pyrimidin-4(3H)-one. GTP + 4 H2O <=> Formate + 2,5-Diamino-6-(5-phospho-D-ribosylamino)pyrimidin-4(3H)-one + 2 Orthophosphate (R00425, EC 3.5.4.25). Catalysed by 3,4-dihydroxy 2-butanone 4-phosphate synthase / GTP cyclohydrolase II: ribBA (Mal52_26360).
2) 2,5-Diamino-6-(5-phospho-D-ribosylamino)pyrimidin-4(3H)-one => 5-Amino-6-(5'-phosphoribosylamino)uracil. 2,5-Diamino-6-(5-phospho-D-ribosylamino)pyrimidin-4(3H)-one + H2O <=> 5-Amino-6-(5'-phosphoribosylamino)uracil + Ammonia (R03459, EC 3.5.4.26). Catalysed by diaminohydroxyphosphoribosylaminopyrimidine deaminase / 5-amino-6-(5-phosphoribosylamino)uracil reductase: ribD (Mal52_50970).
3) 5-Amino-6-(5'-phosphoribosylamino)uracil => 5-Amino-6-(5'-phospho-D-ribitylamino)uracil. 5-Amino-6-(5'-phospho-D-ribitylamino)uracil + NADP+ <=> 5-Amino-6-(5'-phosphoribosylamino)uracil + NADPH + H+ (R03458, EC 1.1.1.193). Catalysed by diaminohydroxyphosphoribosylaminopyrimidine deaminase / 5-amino-6-(5-phosphoribosylamino)uracil reductase: ribD.
4) 5-Amino-6-(5'-phospho-D-ribitylamino)uracil => 5-Amino-6-(1-D-ribitylamino)uracil. Reaction R07280. No gene is listed for this step.
5) New starting compound: D-Ribulose 5-phosphate => L-3,4-Dihydroxybutan-2-one 4-phosphate. D-Ribulose 5-phosphate <=> L-3,4-Dihydroxybutan-2-one 4-phosphate + Formate (R07281, EC 4.1.99.12). Catalysed by 3,4-dihydroxy 2-butanone 4-phosphate synthase / GTP cyclohydrolase II: ribBA.
6) 5-Amino-6-(1-D-ribitylamino)uracil + L-3,4-Dihydroxybutan-2-one 4-phosphate => 6,7-Dimethyl-8-(D-ribityl)lumazine. 5-Amino-6-(1-D-ribitylamino)uracil + L-3,4-Dihydroxybutan-2-one 4-phosphate <=> 6,7-Dimethyl-8-(D-ribityl)lumazine + 2 H2O + Orthophosphate (R04457, EC 2.5.1.78). Catalysed by 6,7-dimethyl-8-ribityllumazine synthase: ribH (Mal52_26490).
7) 6,7-Dimethyl-8-(D-ribityl)lumazine => Riboflavin. 2 6,7-Dimethyl-8-(D-ribityl)lumazine <=> Riboflavin + 5-Amino-6-(1-D-ribitylamino)uracil (R00066, EC 2.5.1.9). Catalysed by riboflavin synthase: ribE (Mal52_15960).
8) Riboflavin => FMN. ATP + Riboflavin <=> ADP + FMN (R00549, EC 2.7.1.26). Catalysed by riboflavin kinase / FMN adenylyltransferase: ribF (Mal52_06830).
9) FMN => FAD. ATP + FMN <=> Diphosphate + FAD (R00161, EC 2.7.7.2). Catalysed by riboflavin kinase / FMN adenylyltransferase: ribF.

[Reaction sequence 10 (genes listed for only part of it)]
1) L-Glutamate => L-Glutamyl-tRNA(Glu). Reaction R05578. No gene is listed for this step.
2) L-Glutamyl-tRNA(Glu) => (S)-4-Amino-5-oxopentanoate. L-Glutamyl-tRNA(Glu) + NADPH + H+ <=> (S)-4-Amino-5-oxopentanoate + tRNA(Glu) + NADP+ (R04109, EC 1.2.1.70). Catalysed by glutamyl-tRNA reductase: hemA (Mal52_53240).
3) (S)-4-Amino-5-oxopentanoate => 5-Aminolevulinate. 5-Aminolevulinate <=> (S)-4-Amino-5-oxopentanoate (R02272, EC 5.4.3.8). Catalysed by glutamate-1-semialdehyde 2,1-aminomutase: hemL_1 (Mal52_02830), hemL_2 (Mal52_11990), hemL_3 (Mal52_41900), kat (Mal52_44420), hemL_4 (Mal52_56260).
4) 5-Aminolevulinate => Porphobilinogen. 2 5-Aminolevulinate <=> Porphobilinogen + 2 H2O (R00036, EC 4.2.1.24). Catalysed by porphobilinogen synthase: hemB (Mal52_39780).
5) Porphobilinogen => Hydroxymethylbilane. 4 Porphobilinogen + H2O <=> Hydroxymethylbilane + 4 Ammonia (R00084, EC 2.5.1.61). Catalysed by hydroxymethylbilane synthase: hemC (Mal52_16900).
6) Hydroxymethylbilane => Uroporphyrinogen III. Hydroxymethylbilane <=> Uroporphyrinogen III + H2O (R03165, EC 4.2.1.75). Catalysed by uroporphyrinogen III methyltransferase / synthase: nasF (Mal52_49750).
7) Uroporphyrinogen III => Coproporphyrinogen III. Uroporphyrinogen III <=> Coproporphyrinogen III + 4 CO2 (R03197, EC 4.1.1.37). Catalysed by uroporphyrinogen decarboxylase: hemE (Mal52_35580).
8) Coproporphyrinogen III => Protoporphyrinogen IX. Reaction R03220 or R06895. No gene is listed for this step.
9) Protoporphyrinogen IX => Protoporphyrin. Protoporphyrinogen IX + 3 Oxygen <=> Protoporphyrin + 3 Hydrogen peroxide (R03222, EC 1.3.3.4). Catalysed by protoporphyrinogen/coproporphyrinogen III oxidase: hemY (Mal52_35590).
10) Protoporphyrin => Heme. Protoporphyrin + Fe2+ <=> Heme + 2 H+ (R00310, EC 4.98.1.1). Catalysed by protoporphyrin/coproporphyrin ferrochelatase: hemH (Mal52_38700).

[Reaction sequence 11 (genes listed for only part of it)]
1) L-Glutamyl-tRNA(Glu) => (S)-4-Amino-5-oxopentanoate. Reaction R04109 (hemA), as in step 2 of reaction sequence 10.
2) (S)-4-Amino-5-oxopentanoate => 5-Aminolevulinate. Reaction R02272 (hemL_1, hemL_2, hemL_3, kat, hemL_4), as in step 3 of reaction sequence 10.
3) 5-Aminolevulinate => Porphobilinogen. Reaction R00036 (hemB), as in step 4 of reaction sequence 10.
4) Porphobilinogen => Hydroxymethylbilane. Reaction R00084 (hemC), as in step 5 of reaction sequence 10.
5) Hydroxymethylbilane => Uroporphyrinogen III. Reaction R03165 (nasF), as in step 6 of reaction sequence 10.
6) Uroporphyrinogen III => Coproporphyrinogen III. Reaction R03197 (hemE), as in step 7 of reaction sequence 10.
7) Coproporphyrinogen III => Coproporphyrin III. Coproporphyrinogen III + 3 Oxygen <=> Coproporphyrin III + 3 Hydrogen peroxide (R04178, EC 1.3.3.15). Catalysed by protoporphyrinogen/coproporphyrinogen III oxidase: hemY.
8) Coproporphyrin III => Fe-coproporphyrin III. Fe-coproporphyrin III + 2 H+ <=> Coproporphyrin III + Fe2+ (R11329, EC 4.99.1.9). Catalysed by protoporphyrin/coproporphyrin ferrochelatase: hemH.
9) Fe-coproporphyrin III => Heme. Reaction R11522. No gene is listed for this step.

[Reaction sequence 12 (genes listed for only part of it)]
1) L-Glutamyl-tRNA(Glu) => (S)-4-Amino-5-oxopentanoate. Reaction R04109 (hemA), as in step 2 of reaction sequence 10.
2) (S)-4-Amino-5-oxopentanoate => 5-Aminolevulinate. Reaction R02272 (hemL_1, hemL_2, hemL_3, kat, hemL_4), as in step 3 of reaction sequence 10.
3) 5-Aminolevulinate => Porphobilinogen. Reaction R00036 (hemB), as in step 4 of reaction sequence 10.
4) Porphobilinogen => Hydroxymethylbilane. Reaction R00084 (hemC), as in step 5 of reaction sequence 10.
5) Hydroxymethylbilane => Uroporphyrinogen III. Reaction R03165 (nasF), as in step 6 of reaction sequence 10.
6) Uroporphyrinogen III => Precorrin 2. 2 S-Adenosyl-L-methionine + Uroporphyrinogen III <=> 2 S-Adenosyl-L-homocysteine + Precorrin 2 (R03194, EC 2.1.1.107). Catalysed by uroporphyrinogen III methyltransferase / synthase: nasF.
7) Precorrin 2 => Sirohydrochlorin. Reaction R03947. No gene is listed for this step.
8) Sirohydrochlorin => Siroheme. Siroheme + 2 H+ <=> Fe2+ + Sirohydrochlorin (R02864, EC 4.99.1.4). Catalysed by sirohydrochlorin ferrochelatase: cbiX (Mal52_37680).

[Reaction sequence 13 (genes listed for only part of it)]
1) Chorismate => 3-[(1-Carboxyvinyl)oxy]benzoate. Chorismate <=> 3-[(1-Carboxyvinyl)oxy]benzoate + H2O (R10666, EC 4.2.1.151). Catalysed by chorismate dehydratase: mqnA (Mal52_11510).
2) 3-[(1-Carboxyvinyl)oxy]benzoate => 6-Amino-6-deoxyfutalosine. S-Adenosyl-L-methionine + 3-[(1-Carboxyvinyl)oxy]benzoate + H2O <=> 6-Amino-6-deoxyfutalosine + L-Methionine + HCO3- (R10667, EC 2.5.1.120). Catalysed by aminodeoxyfutalosine synthase: mqnE_2 (Mal52_35610).
3) 6-Amino-6-deoxyfutalosine => Futalosine. 6-Amino-6-deoxyfutalosine + H2O <=> Futalosine + Ammonia (R10695, EC 3.5.4.40). Catalysed by aminodeoxyfutalosine deaminase: Mal52_16530.
4) Futalosine => Dehypoxanthine futalosine. Reaction R08587. No gene is listed for this step.
5) Dehypoxanthine futalosine => Cyclic dehypoxanthine futalosine. Dehypoxanthine futalosine + S-Adenosyl-L-methionine <=> Cyclic dehypoxanthine futalosine + 5'-Deoxyadenosine + L-Methionine (R08588, EC 1.21.98.1). Catalysed by cyclic dehypoxanthinyl futalosine synthase: mqnE_1 (Mal52_11520).
6) Cyclic dehypoxanthine futalosine => 1,4-Dihydroxy-6-naphthoate. Cyclic dehypoxanthine futalosine <=> 1,4-Dihydroxy-6-naphthoate + Glycerone (R08589, EC 4.1.99.29). Catalysed by 5,8-dihydroxy-2-naphthoate synthase: mqnD (Mal52_52360).

[Reaction sequence 14 (genes listed for only part of it)]
1) Sulfur-carrier protein => Adenylyl-[sulfur-carrier protein]. Reaction R07459. No gene is listed for this step.
2) Adenylyl-[sulfur-carrier protein] => Thiocarboxy-[sulfur-carrier protein]. Reaction R07461. No gene is listed for this step.
3) New starting compound: Glycine => Iminoglycine. Glycine + Oxygen <=> Iminoglycine + Hydrogen peroxide (R07463, EC 1.4.3.19). Catalysed by glycine oxidase: hcnC (Mal52_24800).
4) 1-Deoxy-D-xylulose 5-phosphate + Iminoglycine + Thiocarboxy-[sulfur-carrier protein] => 2-[(2R,5Z)-2-Carboxy-4-methylthiazol-5(2H)-ylidene]ethyl phosphate. 1-Deoxy-D-xylulose 5-phosphate + Iminoglycine + Thiocarboxy-[sulfur-carrier protein] <=> 2-[(2R,5Z)-2-Carboxy-4-methylthiazol-5(2H)-ylidene]ethyl phosphate + Sulfur-carrier protein + 2 H2O (R10247, EC 2.8.1.10). Catalysed by thiazole synthase: thiG (Mal52_38510).
5) 2-[(2R,5Z)-2-Carboxy-4-methylthiazol-5(2H)-ylidene]ethyl phosphate => 2-(2-Carboxy-4-methylthiazol-5-yl)ethyl phosphate. Reaction R09977. No gene is listed for this step.
6) New starting compound: Aminoimidazole ribotide => 4-Amino-2-methyl-5-(phosphooxymethyl)pyrimidine. Aminoimidazole ribotide + S-Adenosyl-L-methionine <=> 4-Amino-2-methyl-5-(phosphooxymethyl)pyrimidine + 5'-Deoxyadenosine + L-Methionine + Formate + CO (R03472, EC 4.1.99.17). Catalysed by phosphomethylpyrimidine synthase: thiC (Mal52_47930).
7) 4-Amino-2-methyl-5-(phosphooxymethyl)pyrimidine => 4-Amino-5-hydroxymethyl-2-methylpyrimidine diphosphate. Reaction R04509. No gene is listed for this step.
8) 4-Amino-5-hydroxymethyl-2-methylpyrimidine diphosphate + 2-(2-Carboxy-4-methylthiazol-5-yl)ethyl phosphate => Thiamin monophosphate. 4-Amino-5-hydroxymethyl-2-methylpyrimidine diphosphate + 2-(2-Carboxy-4-methylthiazol-5-yl)ethyl phosphate <=> Thiamin monophosphate + Diphosphate + CO2 (R10712, EC 2.5.1.3). Catalysed by thiamine-phosphate pyrophosphorylase: thiE (Mal52_49390).
9) Thiamin monophosphate => Thiamin diphosphate. ATP + Thiamin monophosphate <=> ADP + Thiamin diphosphate (R00617, EC 2.7.4.16). Catalysed by thiamine-monophosphate kinase: thiL (Mal52_51610).

[Reaction sequence 15 (genes listed for only part of it)]
1) Tetrahydrofolate => 5,10-Methylenetetrahydrofolate. 5,10-Methylenetetrahydrofolate + Glycine + H2O <=> Tetrahydrofolate + L-Serine (R00945, EC 2.1.2.1). Catalysed by glycine hydroxymethyltransferase: glyA (Mal52_20360).
2) 5,10-Methylenetetrahydrofolate <=> 5,10-Methenyltetrahydrofolate. 5,10-Methylenetetrahydrofolate + NADP+ <=> 5,10-Methenyltetrahydrofolate + NADPH (R01220, EC 1.5.1.5). Catalysed by methylenetetrahydrofolate/methylenetetrahydromethanopterin dehydrogenase (NADP+): mtdA (Mal52_22850); methylenetetrahydrofolate dehydrogenase (NADP+) / methenyltetrahydrofolate cyclohydrolase: folD (Mal52_29000).
3) 5,10-Methenyltetrahydrofolate <=> 10-Formyltetrahydrofolate. 5,10-Methenyltetrahydrofolate + H2O <=> 10-Formyltetrahydrofolate + H+ (R01655, EC 3.5.4.9). Catalysed by methylenetetrahydrofolate dehydrogenase (NADP+) / methenyltetrahydrofolate cyclohydrolase: folD.
4) 10-Formyltetrahydrofolate => Tetrahydrofolate. Reaction R00943. No gene is listed for this step.

[Reaction sequence 16 (genes listed for only part of it)]
1) L-Valine <=> 3-Methyl-2-oxobutanoic acid. L-Valine + 2-Oxoglutarate <=> 3-Methyl-2-oxobutanoic acid + L-Glutamate (R01214, EC 2.6.1.42). Catalysed by branched-chain amino acid aminotransferase: ilvE_1 (Mal52_18950), ilvE_2 (Mal52_39650), ilvE_3 (Mal52_47530), dat (Mal52_52530).
2) 3-Methyl-2-oxobutanoic acid => 2-Dehydropantoate. 5,10-Methylenetetrahydrofolate + 3-Methyl-2-oxobutanoic acid + H2O <=> Tetrahydrofolate + 2-Dehydropantoate (R01226, EC 2.1.2.11). Catalysed by 3-methyl-2-oxobutanoate hydroxymethyltransferase: panB (Mal52_51500).
3) 2-Dehydropantoate => (R)-Pantoate. Reaction R02472. No gene is listed for this step.
4) New starting compound: L-Aspartate => beta-Alanine. Reaction R00489. No gene is listed for this step.
5) (R)-Pantoate + beta-Alanine => Pantothenate. ATP + (R)-Pantoate + beta-Alanine <=> AMP + Diphosphate + Pantothenate (R02473, EC 6.3.2.1). Catalysed by pantoate--beta-alanine ligase: panC (Mal52_16830).

[Further reactions]
(1R,6R)-6-Hydroxy-2-succinylcyclohexa-2,4-diene-1-carboxylate => 2-Succinylbenzoate. 2-Succinylbenzoate + H2O <=> (1R,6R)-6-Hydroxy-2-succinylcyclohexa-2,4-diene-1-carboxylate (R04031, EC 4.2.1.113). Catalysed by o-succinylbenzoate synthase: menC (Mal52_20090).
Demethylmenaquinol => Menaquinol. Demethylmenaquinol + S-Adenosyl-L-methionine <=> Menaquinol + S-Adenosyl-L-homocysteine (R09736, EC 2.1.1.163). Catalysed by demethylmenaquinone methyltransferase / 2-methoxy-6-polyprenyl-1,4-benzoquinol methylase: ubiE_4 (Mal52_47520).
4-Hydroxybenzoate + all-trans-Polyprenyl diphosphate => 4-Hydroxy-3-polyprenylbenzoate. all-trans-Polyprenyl diphosphate + 4-Hydroxybenzoate <=> 4-Hydroxy-3-polyprenylbenzoate + Diphosphate (R05000, EC 2.5.1.39). Catalysed by 4-hydroxybenzoate polyprenyltransferase: ubiA (Mal52_44130).
4-Hydroxy-3-polyprenylbenzoate => 2-Polyprenylphenol. 2-Polyprenylphenol + CO2 <=> 4-Hydroxy-3-polyprenylbenzoate (R04985, EC 4.1.1.98). Catalysed by 4-hydroxy-3-polyprenylbenzoate decarboxylase: Mal52_10250, ubiD (Mal52_51110); flavin prenyltransferase: Mal52_47510.
2-Methoxy-6-all-trans-polyprenyl-1,4-benzoquinol => 5-Methoxy-2-methyl-3-(all-trans-polyprenyl)benzene-1,4-diol. S-Adenosyl-L-methionine + 2-Methoxy-6-all-trans-polyprenyl-1,4-benzoquinol <=> S-Adenosyl-L-homocysteine + 5-Methoxy-2-methyl-3-(all-trans-polyprenyl)benzene-1,4-diol (R09737, EC 2.1.1.201). Catalysed by demethylmenaquinone methyltransferase / 2-methoxy-6-polyprenyl-1,4-benzoquinol methylase: ubiE_4.
D-Fructose 6-phosphate => D-Mannose 6-phosphate. D-Mannose 6-phosphate <=> D-Fructose 6-phosphate (R00772, EC 5.3.1.8). Catalysed by mannose-6-phosphate isomerase: gmuF (Mal52_34680).
6-(Hydroxymethyl)-7,8-dihydropterin => Dihydropteroate. 6-(Hydroxymethyl)-7,8-dihydropterin + 4-Aminobenzoate <=> Dihydropteroate + H2O (R03066, EC 2.5.1.15). Catalysed by dihydropteroate synthase: folP (Mal52_34520).
6-Hydroxymethyl-7,8-dihydropterin diphosphate => Dihydropteroate. 6-Hydroxymethyl-7,8-dihydropterin diphosphate + 4-Aminobenzoate <=> Diphosphate + Dihydropteroate (R03067, EC 2.5.1.15). Catalysed by dihydropteroate synthase: folP.
Dihydropteroate => Dihydrofolate. ATP + Dihydropteroate + L-Glutamate <=> ADP + Orthophosphate + Dihydrofolate (R02237, EC 6.3.2.12, 6.3.2.17). Catalysed by dihydrofolate synthase / folylpolyglutamate synthase: Mal52_29370.
UDP-glucose => UDP-glucuronate. UDP-glucose + H2O + 2 NAD+ <=> UDP-glucuronate + 2 NADH + 2 H+ (R00286, EC 1.1.1.22). Catalysed by UDPglucose 6-dehydrogenase: tuaD (Mal52_51690).
L-Gulonate => L-Gulono-1,4-lactone. L-Gulono-1,4-lactone + H2O <=> L-Gulonate (R02933, EC 3.1.1.17). Catalysed by gluconolactonase: gnl_1 (Mal52_19640), gnl_2 (Mal52_24720), gnl_3 (Mal52_32710), gnl_4 (Mal52_40440), gnl_5 (Mal52_41980), gnl_6 (Mal52_51760).
2-Oxo-3-hydroxy-4-phosphobutanoate <=> O-Phospho-4-hydroxy-L-threonine. O-Phospho-4-hydroxy-L-threonine + 2-Oxoglutarate <=> 2-Oxo-3-hydroxy-4-phosphobutanoate + L-Glutamate (R05085, EC 2.6.1.52). Catalysed by phosphoserine aminotransferase: serC (Mal52_22980).
3-Amino-2-oxopropyl phosphate => Pyridoxine phosphate. 3-Amino-2-oxopropyl phosphate + 1-Deoxy-D-xylulose 5-phosphate <=> Pyridoxine phosphate + Orthophosphate + 2 H2O (R05838, EC 2.6.99.2). Catalysed by pyridoxine 5-phosphate synthase: pdxJ (Mal52_02020).
L-Glutamine => Carbamoyl phosphate. 2 ATP + L-Glutamine + HCO3- + H2O <=> 2 ADP + Orthophosphate + L-Glutamate + Carbamoyl phosphate (R00575, EC 6.3.5.5). Catalysed by carbamoyl-phosphate synthase large subunit: carB (Mal52_49310); carbamoyl-phosphate synthase small subunit: carA (Mal52_49040).
Carbamoyl phosphate => N-Carbamoyl-L-aspartate. Carbamoyl phosphate + L-Aspartate <=> Orthophosphate + N-Carbamoyl-L-aspartate (R01397, EC 2.1.3.2). Catalysed by aspartate carbamoyltransferase catalytic subunit: pyrB (Mal52_52120).
N-Carbamoyl-L-aspartate => (S)-Dihydroorotate. (S)-Dihydroorotate + H2O <=> N-Carbamoyl-L-aspartate (R01993, EC 3.5.2.3). Catalysed by dihydroorotase: Mal52_05160, pyrC_1 (Mal52_50950), pyrC_2 (Mal52_52130).
(S)-Dihydroorotate => Orotate. (S)-Dihydroorotate + NAD+ <=> Orotate + H+ + NADH (R01869, EC 1.3.1.14). Catalysed by dihydroorotate dehydrogenase electron transfer subunit: pyrK (Mal52_29770); dihydroorotate dehydrogenase (NAD+) catalytic subunit: pyrD (Mal52_23110).
Orotate + 5-Phospho-alpha-D-ribose 1-diphosphate => Orotidine 5'-phosphate. Orotidine 5'-phosphate + Diphosphate <=> Orotate + 5-Phospho-alpha-D-ribose 1-diphosphate (R01870, EC 2.4.2.10). Catalysed by orotate phosphoribosyltransferase: pyrE (Mal52_12820).
[5-(Aminomethyl)furan-3-yl]methyl phosphate => [5-(Aminomethyl)furan-3-yl]methyl diphosphate. [5-(Aminomethyl)furan-3-yl]methyl phosphate + ATP <=> [5-(Aminomethyl)furan-3-yl]methyl diphosphate + ADP (R11039, EC 2.7.4.31). Catalysed by 5-(aminomethyl)-3-furanmethanol phosphate kinase: Mal52_34990.
Tyramine => gamma-Glutamyltyramine. ATP + Tyramine + L-Glutamate <=> ADP + Orthophosphate + gamma-Glutamyltyramine (R10902, EC 6.3.4.24). Catalysed by tyramine---L-glutamate ligase: Mal52_29050.
(2R)-O-Phospho-3-sulfolactate => (2R)-3-Sulfolactate. (2R)-O-Phospho-3-sulfolactate + H2O <=> (2R)-3-Sulfolactate + Orthophosphate (R05789, EC 3.1.3.71). Catalysed by 2-phosphosulfolactate phosphatase: comB (Mal52_56580).
(2R)-3-Sulfolactate => 3-Sulfopyruvate. (2R)-3-Sulfolactate + NAD+ <=> 3-Sulfopyruvate + NADH + H+ (R07136, EC 1.1.1.337). Catalysed by L-2-hydroxycarboxylate dehydrogenase (NAD+): yjmC (Mal52_06970).
3-Aminopropanal => beta-Alanine. 3-Aminopropanal + NAD+ + H2O <=> beta-Alanine + NADH + H+ (R00904, EC 1.2.1.3). Catalysed by aldehyde dehydrogenase (NAD+): puuC (Mal52_19930).
8-Amino-7-(carboxyamino)nonanoate => Dethiobiotin. 8-Amino-7-(carboxyamino)nonanoate + ATP <=> Dethiobiotin + ADP + Orthophosphate (R12934, EC 6.3.3.3). Catalysed by dethiobiotin synthetase: bioD.
7,8-Dihydroneopterin 3'-triphosphate => 7,8-Dihydroneopterin. 7,8-Dihydroneopterin 3'-triphosphate + 3 H2O <=> 7,8-Dihydroneopterin + 3 Orthophosphate (R04620, EC 3.1.3.1). Catalysed by alkaline phosphatase D: phoD_1 (Mal52_18970), phoD_2 (Mal52_32560).
7,8-Dihydroneopterin 3'-triphosphate => Dihydroneopterin phosphate. 7,8-Dihydroneopterin 3'-triphosphate + H2O <=> Dihydroneopterin phosphate + Diphosphate (R04638, EC 3.6.1.67). Catalysed by dihydroneopterin triphosphate diphosphatase: Mal52_59720.
Chorismate => 4-Amino-4-deoxychorismate. Chorismate + L-Glutamine <=> 4-Amino-4-deoxychorismate + L-Glutamate (R01716, EC 2.6.1.85). Catalysed by para-aminobenzoate synthetase component II: pabA_1 (Mal52_20000); para-aminobenzoate synthetase component I: pabB (Mal52_19990).
Phylloquinone => Phylloquinol. Phylloquinone + NADH + H+ <=> Phylloquinol + NAD+ (R03816, EC 1.6.5.2). Catalysed by NAD(P)H dehydrogenase (quinone): qorB (Mal52_27510).
Heme => Heme O. Heme + H2O + trans,trans-Farnesyl diphosphate <=> Heme O + Diphosphate (R07411, EC 2.5.1.141). Catalysed by heme o synthase: ctaB1 (Mal52_21650).
Heme O => Heme A. Heme O + H2O + 2 Acceptor <=> Heme A + 2 Reduced acceptor (R07412, EC 1.17.99.9). Catalysed by heme a synthase: ctaA (Mal52_21660).
GTP => 7,8-Dihydroneopterin 3'-triphosphate. GTP + H2O <=> 7,8-Dihydroneopterin 3'-triphosphate + Formate (R00424, EC 3.5.4.16). Catalysed by GTP cyclohydrolase IA: folE (Mal52_06650).
7,8-Dihydroneopterin 3'-triphosphate => 6-Pyruvoyltetrahydropterin. 7,8-Dihydroneopterin 3'-triphosphate <=> 6-Pyruvoyltetrahydropterin + Triphosphate (R04286, EC 4.2.3.12). Catalysed by 6-pyruvoyltetrahydropterin/6-carboxytetrahydropterin synthase: queD (Mal52_02230).
4-Methyl-5-(2-phosphooxyethyl)thiazole + 4-Amino-5-hydroxymethyl-2-methylpyrimidine diphosphate => Thiamin monophosphate. 4-Amino-5-hydroxymethyl-2-methylpyrimidine diphosphate + 4-Methyl-5-(2-phosphooxyethyl)thiazole <=> Diphosphate + Thiamin monophosphate (R03223, EC 2.5.1.3). Catalysed by thiamine-phosphate pyrophosphorylase: thiE.
Menaquinone => Menaquinol. Menaquinone + H+ + NADH <=> Menaquinol + NAD+ (R02964, EC 1.6.5.2). Catalysed by NAD(P)H dehydrogenase (quinone): qorB.
NAD+ => NADP+. ATP + NAD+ <=> ADP + NADP+ (R00104, EC 2.7.1.23). Catalysed by NAD+ kinase: ppnK (Mal52_45830).
Tetrahydrofolate <=> THF-L-glutamate. ATP + Tetrahydrofolate + L-Glutamate <=> ADP + Orthophosphate + THF-L-glutamate (R00942, EC 6.3.2.17). Catalysed by dihydrofolate synthase / folylpolyglutamate synthase: Mal52_29370.
UDP-glucuronate <=> UDP-D-galacturonate (R01385, EC 5.1.3.6). Catalysed by UDP-glucuronate 4-epimerase: rfbB_1 (Mal52_11700).
Enzyme N6-(dihydrolipoyl)lysine <=> Enzyme N6-(lipoyl)lysine. Enzyme N6-(dihydrolipoyl)lysine + NAD+ <=> Enzyme N6-(lipoyl)lysine + NADH + H+ (R07618, EC 1.8.1.4). Catalysed by dihydrolipoyl dehydrogenase: lpd (Mal52_17230), lpdA (Mal52_33730).
L-Methionine => S-Adenosyl-L-methionine. Orthophosphate + Diphosphate + S-Adenosyl-L-methionine <=> ATP + L-Methionine + H2O (R00177, EC 2.5.1.6). Catalysed by S-adenosylmethionine synthetase: metK (Mal52_23340).
Biopterin => Tetrahydrobiopterin. Tetrahydrobiopterin + 2 NADP+ <=> Biopterin + 2 NADPH + 2 H+ (R01812, EC 1.5.1.33). Catalysed by pteridine reductase: fabG_9 (Mal52_42330).
5,6,7,8-Tetrahydromethanopterin => Tetrahydrosarcinapterin. ATP + 5,6,7,8-Tetrahydromethanopterin + L-Glutamate <=> ADP + Orthophosphate + Tetrahydrosarcinapterin (R09594, EC 6.3.2.33). Catalysed by tetrahydromethanopterin:alpha-L-glutamate ligase: lysX (Mal52_18790).
L-Cysteine => [Enzyme]-S-sulfanylcysteine. [Enzyme]-cysteine + L-Cysteine <=> [Enzyme]-S-sulfanylcysteine + L-Alanine (R07460, EC 2.8.1.7). Catalysed by cysteine desulfurase: iscS (Mal52_06860), nifS (Mal52_62250).
Biopterin => 7,8-Dihydrobiopterin. 7,8-Dihydrobiopterin + NADP+ <=> Biopterin + NADPH + H+ (R12644, EC 1.5.1.33). Catalysed by pteridine reductase: fabG_9.
7,8-Dihydrobiopterin => Tetrahydrobiopterin. Tetrahydrobiopterin + NADP+ <=> 7,8-Dihydrobiopterin + NADPH + H+ (R11765, EC 1.5.1.33). Catalysed by pteridine reductase: fabG_9.
THF-polyglutamate <=> THF-polyglutamate. ATP + THF-polyglutamate(n) + L-Glutamate <=> ADP + Orthophosphate + THF-polyglutamate(n+1) (R04241, EC 6.3.2.17). Catalysed by dihydrofolate synthase / folylpolyglutamate synthase: Mal52_29370.

[Other genes on the map]
folK (Mal52_04360): 2-amino-4-hydroxy-6-hydroxymethyldihydropteridine diphosphokinase [K00950; EC 2.7.6.3]

The pathway described above: Biosynthesis of cofactors - Symmachiella dynata
KEGG pathway sdyn01240
Class: Pathway map

[Modules complete in this genome]
Adenine ribonucleotide biosynthesis, IMP => ADP,ATP (M00049)
Pyrimidine ribonucleotide biosynthesis, UMP => UDP/UTP,CDP/CTP (M00052)
NAD biosynthesis, aspartate => quinolinate => NAD (M00115)
Coenzyme A biosynthesis, pantothenate => CoA (M00120)
Biotin biosynthesis, pimeloyl-ACP/CoA => biotin (M00123)
Lipoic acid biosynthesis, plants and bacteria, octanoyl-ACP => dihydrolipoyl-E2/H (M00881)
Molybdenum cofactor biosynthesis, GTP => molybdenum cofactor (M00880)
